Cardiolipin Biosynthesis CL(16:0/16:1(9Z)/18:1(9Z)/16:0) (SMP0092550, PW093571)

Organism: Rattus norvegicus
Category: Metabolite Pathway / Metabolic

Summary:
Cardiolipin (CL) is an important component of the inner mitochondrial membrane where it constitutes about 20% of the total lipid composition. It is essential for the optimal function of numerous enzymes that are involved in mitochondrial energy metabolism (Wikipedia). Cardiolipin biosynthesis occurs mainly in the mitochondria, but there also exists an alternative synthesis route for CDP-diacylglycerol that takes place in the endoplasmic reticulum. This second route may supplement this pathway. All membrane-localized enzymes are coloured dark green in the image. First, dihydroxyacetone phosphate (or glycerone phosphate) from glycolysis is used by the cytosolic enzyme glycerol-3-phosphate dehydrogenase [NAD(+)] to synthesize sn-glycerol 3-phosphate. Second, the mitochondrial outer membrane enzyme glycerol-3-phosphate acyltransferase esterifies an acyl-group to the sn-1 position of sn-glycerol 3-phosphate to form 1-acyl-sn-glycerol 3-phosphate (lysophosphatidic acid or LPA). Third, the enzyme 1-acyl-sn-glycerol-3-phosphate acyltransferase converts LPA into phosphatidic acid (PA or 1,2-diacyl-sn-glycerol 3-phosphate) by esterifying an acyl-group to the sn-2 position of the glycerol backbone. PA is then transferred to the inner mitochondrial membrane to continue cardiolipin synthesis. Fourth, magnesium-dependent phosphatidate cytidylyltransferase catalyzes the conversion of PA into CDP-diacylglycerol. Fifth, CDP-diacylglycerol--glycerol-3-phosphate 3-phosphatidyltransferase synthesizes phosphatidylglycerophosphate (PGP). Sixth, phosphatidylglycerophosphatase and protein-tyrosine phosphatase dephosphorylates PGP to form phosphatidylglycerol (PG). Last, cardiolipin synthase catalyzes the synthesis of cardiolipin by transferring a phosphatidyl group from a second CDP-diacylglycerol to PG. It requires a divalent metal cation cofactor.

Steps:
1. NADH + Dihydroxyacetone phosphate + Hydrogen Ion => NAD + Glycerol 3-phosphate; catalysed by Glycerol-3-phosphate dehydrogenase [NAD(+)], cytoplasmic (Gpd1l)
2. Palmityl-CoA + Glycerol 3-phosphate => Coenzyme A + LPA(16:0/0:0); catalysed by Glycerol-3-phosphate acyltransferase 2, mitochondrial (Gpat2)
3. LPA(16:0/0:0) + Palmitoleyl-CoA => Coenzyme A + PA(16:0/16:1(9Z)); catalysed by 1-acylglycerol-3-phosphate O-acyltransferase 1
4. Transport: PA(16:0/16:1(9Z)) [Mitochondrial Outer Membrane] => PA(16:0/16:1(9Z)) [Mitochondrial Inner Membrane]
5. Cytidine triphosphate + PA(16:0/16:1(9Z)) => CDP-DG(16:0/16:1(9Z)) + Pyrophosphate; catalysed by Phosphatidate cytidylyltransferase (Cds2); EC 2.7.7.41
6. CDP-DG(16:0/16:1(9Z)) + Glycerol 3-phosphate => PGP(16:0/16:1(9Z)) + Cytidine monophosphate; catalysed by CDP-diacylglycerol--glycerol-3-phosphate 3-phosphatidyltransferase (Pgs1); EC 2.7.8.5
7. PGP(16:0/16:1(9Z)) + Water => PG(16:0/16:1(9Z)) + Phosphate; catalysed by Phosphatidylglycerophosphatase and protein-tyrosine phosphatase 1 (Ptpmt1)
8. PG(16:0/16:1(9Z)) + CDP-DG(18:1(9Z)/16:0) => Cytidine monophosphate + CL(16:0/16:1(9Z)/18:1(9Z)/16:0); catalysed by Cardiolipin synthase (CMP-forming) (Crls1)

Linked pathways:
Glycolysis via Dihydroxyacetone phosphate

Proteins:
Phosphatidate cytidylyltransferase (Cds2, G3V8W2); Phosphatidylglycerophosphatase and protein-tyrosine phosphatase 1 (Ptpmt1, G3V7B6); CDP-diacylglycerol--glycerol-3-phosphate 3-phosphatidyltransferase (Pgs1, D4A5W8); Cardiolipin synthase (CMP-forming) (Crls1, Q5U2V5); Glycerol-3-phosphate dehydrogenase [NAD(+)] (Gpd1l, D3ZAP9); Glycerol-3-phosphate acyltransferase 2, mitochondrial (Gpat2, D3ZI76); 1-acylglycerol-3-phosphate O-acyltransferase 1

Metabolites:
CDP-DG(16:0/16:1(9Z)); CDP-DG(18:1(9Z)/16:0); CL(16:0/16:1(9Z)/18:1(9Z)/16:0); Coenzyme A; Cytidine monophosphate; Cytidine triphosphate; Dihydroxyacetone phosphate; Glycerol 3-phosphate; Hydrogen Ion; LPA(16:0/0:0); NAD; NADH; PA(16:0/16:1(9Z)); PG(16:0/16:1(9Z)); PGP(16:0/16:1(9Z)); Palmitoleyl-CoA; Palmityl-CoA; Phosphate; Pyrophosphate; Water

References:
PMID 15057822, PMID 22673903, PMID 15489334, PMID 15632090